Fatty acid elongation in Streptomyces albus J1074
Subsystem of SalbSEED (Salb-GEM), a genome-scale metabolic model of Streptomyces albus J1074. It holds 20 reactions and 18 genes.
The model file names no subsystems; reactions are grouped by the subsystem or pathway that their identifiers have in BiGG, VMH, KEGG or MetaCyc, so a group may be only a fragment of its pathway.

1. (S)-3-Hydroxyhexadecanoyl-CoA:NAD+ oxidoreductase (rxn03239_c), EC 1.1.1.211, 1.1.1.35
   NAD + (S)-3-Hydroxyhexadecanoyl-CoA <=> NADH + H+ + 3-Oxopalmitoyl-CoA  (cytosol_0)
   Genes: ((XNR_0300 or XNR_0767 or XNR_2160 or XNR_0454 or XNR_1452 or XNR_5241) and XNR_0300) or (XNR_0300 or XNR_0767 or XNR_2160 or XNR_5241 or XNR_1452 or XNR_0454)

2. myristoyl-CoA:acetylCoA C-myristoyltransferase (rxn02804_c), EC 2.3.1.155, 2.3.1.16
   Acetyl-CoA + Myristoyl-CoA <=> CoA + 3-Oxopalmitoyl-CoA  (cytosol_0)
   Genes: XNR_0766 or XNR_0301 or XNR_1438 or XNR_1987 or XNR_3582

3. Hexanoyl-CoA:acetyl-CoA C-acyltransferase (rxn03248_c), EC 2.3.1.16
   Acetyl-CoA + Hexanoyl-CoA <=> CoA + 3-Oxooctanoyl-CoA  (cytosol_0)
   Genes: XNR_1987 or XNR_0301 or XNR_1438 or XNR_3582 or XNR_0766

4. (S)-Hydroxyoctanoyl-CoA:NAD+ oxidoreductase (rxn03246_c), EC 1.1.1.211, 1.1.1.35
   NAD + (S)-Hydroxyoctanoyl-CoA <=> NADH + H+ + 3-Oxooctanoyl-CoA  (cytosol_0)
   Genes: ((XNR_0767 or XNR_0300 or XNR_2160 or XNR_0454 or XNR_5241 or XNR_1452) and XNR_0300) or (XNR_0454 or XNR_1452 or XNR_5241 or XNR_0300 or XNR_0767 or XNR_2160)

5. (S)-Hydroxydecanoyl-CoA hydro-lyase (rxn03245_c), EC 4.2.1.17, 4.2.1.74
   (S)-Hydroxydecanoyl-CoA <=> H2O + (2E)-Decenoyl-CoA  (cytosol_0)
   Genes: XNR_0767 or XNR_4982 or XNR_1659 or XNR_0284 or XNR_1381 or XNR_2159

6. (S)-3-Hydroxydodecanoyl-CoA hydro-lyase (rxn02911_c), EC 4.2.1.17, 4.2.1.74
   (S)-3-Hydroxydodecanoyl-CoA <=> H2O + (2E)-Dodecenoyl-CoA  (cytosol_0)
   Genes: XNR_0767 or XNR_4982 or XNR_0284 or XNR_1381 or XNR_2159 or XNR_1659

7. (S)-3-Hydroxytetradecanoyl-CoA:NAD+ oxidoreductase (rxn06777_c), EC 1.1.1.211, 1.1.1.35
   NAD + (S)-3-Hydroxytetradecanoyl-CoA <=> NADH + H+ + 3-Oxotetradecanoyl-CoA  (cytosol_0)
   Genes: (XNR_0300 and (XNR_0300 or XNR_0767 or XNR_2160 or XNR_0454 or XNR_5241 or XNR_1452)) or (XNR_0454 or XNR_5241 or XNR_1452 or XNR_2160 or XNR_0300 or XNR_0767)

8. Lauroyl-CoA:acetyl-CoA C-acyltransferase (rxn06510_c), EC 2.3.1.16
   Acetyl-CoA + Lauroyl-CoA <=> CoA + 3-Oxotetradecanoyl-CoA  (cytosol_0)
   Genes: XNR_0766 or XNR_3582 or XNR_1987 or XNR_0301 or XNR_1438

9. (S)-3-Hydroxyhexadecanoyl-CoA hydro-lyase (rxn03240_c), EC 4.2.1.17, 4.2.1.74
   (S)-3-Hydroxyhexadecanoyl-CoA <=> H2O + (2E)-Hexadecenoyl-CoA  (cytosol_0)
   Genes: XNR_0767 or XNR_4982 or XNR_0284 or XNR_1381 or XNR_2159 or XNR_1659

10. (S)-Hydroxydecanoyl-CoA:NAD+ oxidoreductase (rxn03244_c), EC 1.1.1.211, 1.1.1.35
   NAD + (S)-Hydroxydecanoyl-CoA <=> NADH + H+ + 3-Oxodecanoyl-CoA  (cytosol_0)
   Genes: ((XNR_0300 or XNR_0767 or XNR_2160 or XNR_5241 or XNR_1452 or XNR_0454) and XNR_0300) or (XNR_2160 or XNR_0300 or XNR_0767 or XNR_0454 or XNR_1452 or XNR_5241)

11. Octanoyl-CoA:acetyl-CoA C-acyltransferase (rxn02680_c), EC 2.3.1.16
   Acetyl-CoA + Octanoyl-CoA <=> CoA + 3-Oxodecanoyl-CoA  (cytosol_0)
   Genes: XNR_0766 or XNR_0301 or XNR_1438 or XNR_1987 or XNR_3582

12. (S)-Hydroxyoctanoyl-CoA hydro-lyase (rxn03247_c), EC 4.2.1.17, 4.2.1.74
   (S)-Hydroxyoctanoyl-CoA <=> H2O + (2E)-Octenoyl-CoA  (cytosol_0)
   Genes: XNR_2159 or XNR_1381 or XNR_0284 or XNR_1659 or XNR_4982 or XNR_0767

13. Decanoyl-CoA:acetyl-CoA C-acyltransferase (rxn03243_c), EC 2.3.1.16
   Acetyl-CoA + Decanoyl-CoA <=> CoA + 3-Oxododecanoyl-CoA  (cytosol_0)
   Genes: XNR_0766 or XNR_0301 or XNR_1438 or XNR_1987 or XNR_3582

14. (S)-3-Hydroxydodecanoyl-CoA:NAD+ oxidoreductase (rxn03242_c), EC 1.1.1.211, 1.1.1.35
   NAD + (S)-3-Hydroxydodecanoyl-CoA <=> NADH + H+ + 3-Oxododecanoyl-CoA  (cytosol_0)
   Genes: (XNR_0300 and (XNR_5241 or XNR_1452 or XNR_0454 or XNR_2160 or XNR_0300 or XNR_0767)) or (XNR_0767 or XNR_0300 or XNR_2160 or XNR_5241 or XNR_1452 or XNR_0454)

15. (3S)-3-Hydroxyacyl-CoA:NAD+ oxidoreductase (rxn06037_c), EC 1.1.1.-, 1.1.1.211, 1.1.1.35
   NAD + (S)-3-Hydroxyacyl-CoA <=> NADH + H+ + 3-Oxoacyl-CoA  (cytosol_0)
   Genes: XNR_1452 or XNR_5241 or XNR_0454 or XNR_2160 or XNR_0300 or XNR_0767

16. (3R)-3-Hydroxyacyl-CoA:NADP+ oxidoreductase (rxn06038_c), EC 1.1.1.330, 1.1.1.36
   NADP + (R)-3-Hydroxyacyl-CoA <=> NADPH + H+ + 3-Oxoacyl-CoA  (cytosol_0)
   Genes: XNR_5007

17. (S)-Hydroxyhexanoyl-CoA:NAD+ oxidoreductase (rxn03249_c), EC 1.1.1.211, 1.1.1.35
   NAD + (S)-Hydroxyhexanoyl-CoA <=> NADH + H+ + 3-Oxohexanoyl-CoA  (cytosol_0)
   Genes: ((XNR_1452 or XNR_5241 or XNR_0454 or XNR_2160 or XNR_0767 or XNR_0300) and XNR_0300) or (XNR_1452 or XNR_5241 or XNR_0454 or XNR_0767 or XNR_0300 or XNR_2160)

18. butanoyl CoA acetyl CoA C butanoyltransferase c (rxn00874_c), EC 2.3.1.16, 2.3.1.9
   Acetyl-CoA + Butyryl-CoA <=> CoA + 3-Oxohexanoyl-CoA  (cytosol_0)
   Genes: (XNR_0766 or XNR_1987 or XNR_0301 or XNR_1438 or XNR_3582) or (XNR_0217 or XNR_1438 or XNR_0301 or XNR_1987)

19. (S)-3-Hydroxytetradecanoyl-CoA hydro-lyase (rxn03241_c), EC 4.2.1.17, 4.2.1.74
   (S)-3-Hydroxytetradecanoyl-CoA <=> H2O + (2E)-Tetradecenoyl-CoA  (cytosol_0)
   Genes: XNR_0767 or XNR_4982 or XNR_1381 or XNR_0284 or XNR_2159 or XNR_1659

20. (S)-Hydroxyhexanoyl-CoA hydro-lyase (rxn03250_c), EC 4.2.1.-, 4.2.1.17, 4.2.1.74
   (S)-Hydroxyhexanoyl-CoA => H2O + (2E)-Hexenoyl-CoA  (cytosol_0)
   Genes: unknown gene